# Fatty acid metabolism - Paenibacillus konkukensis
KEGG pathway pkp01212
Organism: Paenibacillus konkukensis (Prokaryotes > Bacteria > Bacilli > Paenibacillus)
Derived from the reference map by orthology, which does not show that the pathway is active here.
Class: Pathway map

Fatty acid biosynthesis, elongation (module M00083, complete in this genome)
(1) Acetyl-[acyl-carrier protein] + Malonyl-[acyl-carrier protein] => Acetoacetyl-[acp]. Acetyl-[acyl-carrier protein] + Malonyl-[acyl-carrier protein] <=> Acetoacetyl-[acp] + CO2 + Acyl-carrier protein (R04355, EC 2.3.1.179). Catalysed by 3-oxoacyl-[acyl-carrier-protein] synthase II: fabF_1 (SK3146_03381), fabF_2 (SK3146_06599).
(2) Acetoacetyl-[acp] => (3R)-3-Hydroxybutanoyl-[acyl-carrier protein]. (3R)-3-Hydroxybutanoyl-[acyl-carrier protein] + NADP+ <=> Acetoacetyl-[acp] + NADPH + H+ (R04533, EC 1.1.1.100). Catalysed by 3-oxoacyl-[acyl-carrier protein] reductase: fabG_2 (SK3146_01792), fabG_3 (SK3146_01885), fabG_5 (SK3146_02394), fabG_7 (SK3146_03984), fabG_8 (SK3146_05514), fabG_9 (SK3146_06473), fabG_10 (SK3146_06519), fabG_11 (SK3146_06597), fabG_12 (SK3146_06700).
(3) (3R)-3-Hydroxybutanoyl-[acyl-carrier protein] => But-2-enoyl-[acyl-carrier protein]. (3R)-3-Hydroxybutanoyl-[acyl-carrier protein] <=> But-2-enoyl-[acyl-carrier protein] + H2O (R04428, EC 4.2.1.59). Catalysed by 3-hydroxyacyl-[acyl-carrier-protein] dehydratase: fabZ (SK3146_03664).
(4) But-2-enoyl-[acyl-carrier protein] => Butyryl-[acp]. Butyryl-[acp] + NAD+ <=> But-2-enoyl-[acyl-carrier protein] + NADH + H+ (R04429, EC 1.3.1.9). Catalysed by enoyl-[acyl-carrier protein] reductase I: fabI (SK3146_03269). Alternatively: Butyryl-[acp] + NADP+ <=> But-2-enoyl-[acyl-carrier protein] + NADPH + H+ (R04430, EC 1.3.1.10). Catalysed by enoyl-[acyl-carrier protein] reductase I: fabI.
(5) Butyryl-[acp] + Malonyl-[acyl-carrier protein] => 3-Oxohexanoyl-[acp]. Butyryl-[acp] + Malonyl-[acyl-carrier protein] <=> 3-Oxohexanoyl-[acp] + CO2 + Acyl-carrier protein (R04952, EC 2.3.1.179). Catalysed by 3-oxoacyl-[acyl-carrier-protein] synthase II: fabF_1, fabF_2.
(6) 3-Oxohexanoyl-[acp] => (3R)-3-Hydroxyhexanoyl-[acyl-carrier protein]. (3R)-3-Hydroxyhexanoyl-[acyl-carrier protein] + NADP+ <=> 3-Oxohexanoyl-[acp] + NADPH + H+ (R04953, EC 1.1.1.100). Catalysed by 3-oxoacyl-[acyl-carrier protein] reductase: fabG_2, fabG_3, fabG_5, fabG_7, fabG_8, fabG_9, fabG_10, fabG_11, fabG_12.
(7) (3R)-3-Hydroxyhexanoyl-[acyl-carrier protein] => trans-Hex-2-enoyl-[acp]. (3R)-3-Hydroxyhexanoyl-[acyl-carrier protein] <=> trans-Hex-2-enoyl-[acp] + H2O (R04954, EC 4.2.1.59). Catalysed by 3-hydroxyacyl-[acyl-carrier-protein] dehydratase: fabZ.
(8) trans-Hex-2-enoyl-[acp] => Hexanoyl-[acp]. Hexanoyl-[acp] + NAD+ <=> trans-Hex-2-enoyl-[acp] + NADH + H+ (R04955, EC 1.3.1.9). Catalysed by enoyl-[acyl-carrier protein] reductase I: fabI. Alternatively: Hexanoyl-[acp] + NADP+ <=> trans-Hex-2-enoyl-[acp] + NADPH + H+ (R04956, EC 1.3.1.10). Catalysed by enoyl-[acyl-carrier protein] reductase I: fabI.
(9) Hexanoyl-[acp] + Malonyl-[acyl-carrier protein] => 3-Oxooctanoyl-[acp]. Hexanoyl-[acp] + Malonyl-[acyl-carrier protein] <=> 3-Oxooctanoyl-[acp] + CO2 + Acyl-carrier protein (R04957, EC 2.3.1.179). Catalysed by 3-oxoacyl-[acyl-carrier-protein] synthase II: fabF_1, fabF_2.
(10) 3-Oxooctanoyl-[acp] => (3R)-3-Hydroxyoctanoyl-[acyl-carrier protein]. (3R)-3-Hydroxyoctanoyl-[acyl-carrier protein] + NADP+ <=> 3-Oxooctanoyl-[acp] + NADPH + H+ (R04536, EC 1.1.1.100). Catalysed by 3-oxoacyl-[acyl-carrier protein] reductase: fabG_2, fabG_3, fabG_5, fabG_7, fabG_8, fabG_9, fabG_10, fabG_11, fabG_12.
(11) (3R)-3-Hydroxyoctanoyl-[acyl-carrier protein] => trans-Oct-2-enoyl-[acp]. (3R)-3-Hydroxyoctanoyl-[acyl-carrier protein] <=> trans-Oct-2-enoyl-[acp] + H2O (R04537, EC 4.2.1.59). Catalysed by 3-hydroxyacyl-[acyl-carrier-protein] dehydratase: fabZ.
(12) trans-Oct-2-enoyl-[acp] => Octanoyl-[acp]. Octanoyl-[acp] + NAD+ <=> trans-Oct-2-enoyl-[acp] + NADH + H+ (R04958, EC 1.3.1.9). Catalysed by enoyl-[acyl-carrier protein] reductase I: fabI. Alternatively: Octanoyl-[acp] + NADP+ <=> trans-Oct-2-enoyl-[acp] + NADPH + H+ (R04959, EC 1.3.1.10). Catalysed by enoyl-[acyl-carrier protein] reductase I: fabI.
(13) Octanoyl-[acp] + Malonyl-[acyl-carrier protein] => 3-Oxodecanoyl-[acp]. Octanoyl-[acp] + Malonyl-[acyl-carrier protein] <=> 3-Oxodecanoyl-[acp] + CO2 + Acyl-carrier protein (R04960, EC 2.3.1.179). Catalysed by 3-oxoacyl-[acyl-carrier-protein] synthase II: fabF_1, fabF_2.
(14) 3-Oxodecanoyl-[acp] => (3R)-3-Hydroxydecanoyl-[acyl-carrier protein]. (3R)-3-Hydroxydecanoyl-[acyl-carrier protein] + NADP+ <=> 3-Oxodecanoyl-[acp] + NADPH (R04534, EC 1.1.1.100). Catalysed by 3-oxoacyl-[acyl-carrier protein] reductase: fabG_2, fabG_3, fabG_5, fabG_7, fabG_8, fabG_9, fabG_10, fabG_11, fabG_12.
(15) (3R)-3-Hydroxydecanoyl-[acyl-carrier protein] => trans-Dec-2-enoyl-[acp]. (3R)-3-Hydroxydecanoyl-[acyl-carrier protein] <=> trans-Dec-2-enoyl-[acp] + H2O (R04535, EC 4.2.1.59). Catalysed by 3-hydroxyacyl-[acyl-carrier-protein] dehydratase: fabZ.
(16) trans-Dec-2-enoyl-[acp] => Decanoyl-[acp]. Decanoyl-[acp] + NAD+ <=> trans-Dec-2-enoyl-[acp] + NADH + H+ (R04961, EC 1.3.1.9). Catalysed by enoyl-[acyl-carrier protein] reductase I: fabI. Alternatively: Decanoyl-[acp] + NADP+ <=> trans-Dec-2-enoyl-[acp] + NADPH + H+ (R04962, EC 1.3.1.10). Catalysed by enoyl-[acyl-carrier protein] reductase I: fabI.
(17) Decanoyl-[acp] + Malonyl-[acyl-carrier protein] => 3-Oxododecanoyl-[acp]. Decanoyl-[acp] + Malonyl-[acyl-carrier protein] <=> 3-Oxododecanoyl-[acp] + CO2 + Acyl-carrier protein (R04963, EC 2.3.1.179). Catalysed by 3-oxoacyl-[acyl-carrier-protein] synthase II: fabF_1, fabF_2.
(18) 3-Oxododecanoyl-[acp] => (3R)-3-Hydroxydodecanoyl-[acyl-carrier protein]. (3R)-3-Hydroxydodecanoyl-[acyl-carrier protein] + NADP+ <=> 3-Oxododecanoyl-[acp] + NADPH + H+ (R04964, EC 1.1.1.100). Catalysed by 3-oxoacyl-[acyl-carrier protein] reductase: fabG_2, fabG_3, fabG_5, fabG_7, fabG_8, fabG_9, fabG_10, fabG_11, fabG_12.
(19) (3R)-3-Hydroxydodecanoyl-[acyl-carrier protein] => trans-Dodec-2-enoyl-[acp]. (3R)-3-Hydroxydodecanoyl-[acyl-carrier protein] <=> trans-Dodec-2-enoyl-[acp] + H2O (R04965, EC 4.2.1.59). Catalysed by 3-hydroxyacyl-[acyl-carrier-protein] dehydratase: fabZ.
(20) trans-Dodec-2-enoyl-[acp] => Dodecanoyl-[acyl-carrier protein]. Dodecanoyl-[acyl-carrier protein] + NAD+ <=> trans-Dodec-2-enoyl-[acp] + NADH + H+ (R04724, EC 1.3.1.9). Catalysed by enoyl-[acyl-carrier protein] reductase I: fabI. Alternatively: Dodecanoyl-[acyl-carrier protein] + NADP+ <=> trans-Dodec-2-enoyl-[acp] + NADPH + H+ (R04725, EC 1.3.1.10). Catalysed by enoyl-[acyl-carrier protein] reductase I: fabI.
(21) Dodecanoyl-[acyl-carrier protein] + Malonyl-[acyl-carrier protein] => 3-Oxotetradecanoyl-[acp]. Dodecanoyl-[acyl-carrier protein] + Malonyl-[acyl-carrier protein] <=> 3-Oxotetradecanoyl-[acp] + CO2 + Acyl-carrier protein (R04726, EC 2.3.1.179). Catalysed by 3-oxoacyl-[acyl-carrier-protein] synthase II: fabF_1, fabF_2.
(22) 3-Oxotetradecanoyl-[acp] => (3R)-3-Hydroxytetradecanoyl-[acyl-carrier protein]. (3R)-3-Hydroxytetradecanoyl-[acyl-carrier protein] + NADP+ <=> 3-Oxotetradecanoyl-[acp] + NADPH + H+ (R04566, EC 1.1.1.100). Catalysed by 3-oxoacyl-[acyl-carrier protein] reductase: fabG_2, fabG_3, fabG_5, fabG_7, fabG_8, fabG_9, fabG_10, fabG_11, fabG_12.
(23) (3R)-3-Hydroxytetradecanoyl-[acyl-carrier protein] => trans-Tetradec-2-enoyl-[acp]. (3R)-3-Hydroxytetradecanoyl-[acyl-carrier protein] <=> trans-Tetradec-2-enoyl-[acp] + H2O (R04568, EC 4.2.1.59). Catalysed by 3-hydroxyacyl-[acyl-carrier-protein] dehydratase: fabZ.
(24) trans-Tetradec-2-enoyl-[acp] => Tetradecanoyl-[acp]. Tetradecanoyl-[acp] + NAD+ <=> trans-Tetradec-2-enoyl-[acp] + NADH + H+ (R04966, EC 1.3.1.9). Catalysed by enoyl-[acyl-carrier protein] reductase I: fabI. Alternatively: Tetradecanoyl-[acp] + NADP+ <=> trans-Tetradec-2-enoyl-[acp] + NADPH + H+ (R04967, EC 1.3.1.10). Catalysed by enoyl-[acyl-carrier protein] reductase I: fabI.
(25) Tetradecanoyl-[acp] + Malonyl-[acyl-carrier protein] => 3-Oxohexadecanoyl-[acp]. Tetradecanoyl-[acp] + Malonyl-[acyl-carrier protein] <=> 3-Oxohexadecanoyl-[acp] + CO2 + Acyl-carrier protein (R04968, EC 2.3.1.179). Catalysed by 3-oxoacyl-[acyl-carrier-protein] synthase II: fabF_1, fabF_2.
(26) 3-Oxohexadecanoyl-[acp] => (3R)-3-Hydroxypalmitoyl-[acyl-carrier protein]. (3R)-3-Hydroxypalmitoyl-[acyl-carrier protein] + NADP+ <=> 3-Oxohexadecanoyl-[acp] + NADPH + H+ (R04543, EC 1.1.1.100). Catalysed by 3-oxoacyl-[acyl-carrier protein] reductase: fabG_2, fabG_3, fabG_5, fabG_7, fabG_8, fabG_9, fabG_10, fabG_11, fabG_12.
(27) (3R)-3-Hydroxypalmitoyl-[acyl-carrier protein] => trans-Hexadec-2-enoyl-[acp]. (3R)-3-Hydroxypalmitoyl-[acyl-carrier protein] <=> trans-Hexadec-2-enoyl-[acp] + H2O (R04544, EC 4.2.1.59). Catalysed by 3-hydroxyacyl-[acyl-carrier-protein] dehydratase: fabZ.
(28) trans-Hexadec-2-enoyl-[acp] => Hexadecanoyl-[acp]. Hexadecanoyl-[acp] + NAD+ <=> trans-Hexadec-2-enoyl-[acp] + NADH + H+ (R04969, EC 1.3.1.9). Catalysed by enoyl-[acyl-carrier protein] reductase I: fabI. Alternatively: Hexadecanoyl-[acp] + NADP+ <=> trans-Hexadec-2-enoyl-[acp] + NADPH + H+ (R04970, EC 1.3.1.10). Catalysed by enoyl-[acyl-carrier protein] reductase I: fabI.

Fatty acid biosynthesis, initiation (module M00082, complete in this genome)
(1) Acetyl-CoA => Malonyl-CoA. ATP + Acetyl-CoA + HCO3- <=> ADP + Orthophosphate + Malonyl-CoA (R00742, EC 6.4.1.2). Catalysed by acetyl-CoA carboxylase, biotin carboxylase subunit: cfiB_1 (SK3146_01222), cfiB_2 (SK3146_04718); acetyl-CoA carboxylase carboxyl transferase subunit alpha: accA (SK3146_02298); acetyl-CoA carboxylase carboxyl transferase subunit beta: accD (SK3146_02299); acetyl-CoA carboxylase biotin carboxyl carrier protein: accB_1 (SK3146_01223), accB_2 (SK3146_04717).
(2) Malonyl-CoA => Malonyl-[acyl-carrier protein]. Malonyl-CoA + Acyl-carrier protein <=> CoA + Malonyl-[acyl-carrier protein] (R01626, EC 2.3.1.39). Catalysed by [acyl-carrier-protein] S-malonyltransferase: fabD (SK3146_06596).
(3) From the substrate of step 1: Acetyl-CoA => Acetyl-[acyl-carrier protein]. Reaction R01624. No gene is listed for this step.
(4) Acetyl-[acyl-carrier protein] + Malonyl-[acyl-carrier protein] => Acetoacetyl-[acp]. Reaction R04355 (fabF_1, fabF_2), as in step 1 of module M00083.
* Alternative to steps 3-4: Acetyl-CoA + Malonyl-[acyl-carrier protein] => Acetoacetyl-[acp]. Acetyl-CoA + Malonyl-[acyl-carrier protein] <=> Acetoacetyl-[acp] + CoA + CO2 (R10707, EC 2.3.1.180). Catalysed by 3-oxoacyl-[acyl-carrier-protein] synthase III: fabHB_1 (SK3146_02255), fabH (SK3146_04911), fabHB_2 (SK3146_06187), fabHA (SK3146_06595).

Further reactions
* Hexadecanoyl-[acp] => 3-Oxostearoyl-[acp]. Hexadecanoyl-[acp] + Malonyl-[acyl-carrier protein] <=> 3-Oxostearoyl-[acp] + Acyl-carrier protein + CO2 (R07762, EC 2.3.1.179). Catalysed by 3-oxoacyl-[acyl-carrier-protein] synthase II: fabF_1, fabF_2.
* 3-Oxostearoyl-[acp] => (3R)-3-Hydroxyoctadecanoyl-[acyl-carrier protein]. 3-Oxostearoyl-[acp] + NADPH + H+ <=> (3R)-3-Hydroxyoctadecanoyl-[acyl-carrier protein] + NADP+ (R07763, EC 1.1.1.100). Catalysed by 3-oxoacyl-[acyl-carrier protein] reductase: fabG_2, fabG_3, fabG_5, fabG_7, fabG_8, fabG_9, fabG_10, fabG_11, fabG_12.
* (3R)-3-Hydroxyoctadecanoyl-[acyl-carrier protein] => (2E)-Octadecenoyl-[acp]. (3R)-3-Hydroxyoctadecanoyl-[acyl-carrier protein] <=> (2E)-Octadecenoyl-[acp] + H2O (R07764, EC 2.3.1.-, 4.2.1.-). Catalysed by 3-hydroxyacyl-[acyl-carrier-protein] dehydratase: fabZ.
* (2E)-Octadecenoyl-[acp] => Octadecanoyl-[acyl-carrier protein]. (2E)-Octadecenoyl-[acp] + NADH + H+ <=> Octadecanoyl-[acyl-carrier protein] + NAD+ (R07765, EC 1.3.1.9). Catalysed by enoyl-[acyl-carrier protein] reductase I: fabI.

Modules complete in this genome
* Fatty acid biosynthesis, initiation (M00082)
* Fatty acid biosynthesis, elongation (M00083)
